One subsystem of The Consensus Genome-Scale Metabolic Model of Yeast (hongzhonglu/digital_cell_course), a genome-scale metabolic model of Saccharomyces cerevisiae S288C: 10 reactions and 7 genes.

1. aldehyde dehydrogenase (tryptophol, NAD), EC 1.1.1.-, 1.1.1.1, 1.1.1.284
   H+ + indol-3-ylacetaldehyde + NADH → NAD + tryptophol  (cytoplasm)
   Genes: ADH5 or SFA1 or ADH1
   Evidence: PMID 12702265

2. aldehyde dehydrogenase (tryptophol, NAD), EC 1.1.1.1
   H+ + indol-3-ylacetaldehyde + NADH → NAD + tryptophol  (mitochondrion)
   Genes: ADH4 or ADH3
   Evidence: PMID 12499363

3. formaldehyde dehydrogenase, EC 1.1.1.-, 1.1.1.1, 1.1.1.284
   formaldehyde + glutathione + NAD → H+ + NADH + S-formylglutathione  (cytoplasm)
   Genes: SFA1

4. tyrosine transaminase, EC 2.6.1.39, 2.6.1.57
   3-(4-hydroxyphenyl)pyruvate + L-glutamate ⇌ 2-oxoglutarate + L-tyrosine  (cytoplasm)
   Genes: ARO8
   Evidence: PMID 9491082, 9491083

5. tyrosine transaminase, EC 2.6.1.1
   3-(4-hydroxyphenyl)pyruvate + L-glutamate → 2-oxoglutarate + L-tyrosine  (peroxisome)
   Genes: AAT2

6. acid phosphatase / phosphotransferase
   H2O + O(4)-phospho-L-tyrosine → L-tyrosine + phosphate  (cytoplasm)
   Note: added after the Biolog update (PR #149); rhea:30863;O(4)-phospho-L-tyrosine_P Source

7. 4-Hydroxyphenylpyruvate:oxygen oxidoreductase (hydroxylating,decarboxylating), EC 1.13.11.27
   3-(4-hydroxyphenyl)pyruvate + oxygen → CO2 + homogentisate  (cytoplasm)
   Note: added after the Biolog update (PR #149); rhea:16189;L-tyrosine_N Source

8. Homogentisate:oxygen 1,2-oxidoreductase (decyclizing), EC 1.13.11.5
   oxygen + homogentisate → H+ + 4-maleylacetoacetate  (cytoplasm)
   Note: added after the Biolog update (PR #149); rhea:15449;L-tyrosine_N Source

9. 4-Maleylacetoacetate cis-trans-isomerase, EC 5.2.1.2
   4-maleylacetoacetate → 4-fumarylacetoacetate  (cytoplasm)
   Note: added after the Biolog update (PR #149); rhea:14817;L-tyrosine_N Source

10. 4-fumarylacetoacetate fumarylhydrolase, EC 3.7.1.2
   H2O + 4-fumarylacetoacetate → fumarate + H+ + acetoacetate  (cytoplasm)
   Note: added after the Biolog update (PR #149); rhea:10244;L-tyrosine_N Source

Genes: ADH5, SFA1, ADH1, ADH4, ADH3, ARO8, AAT2

Subsystem: Tyrosine metabolism